Transport of unknown mechanism in an organism or community that the file does not name
Subsystem of SRR9275180.asm1 (Gibbons-Lab/2021_microbiome_course_data), a genome-scale metabolic model of an organism or community that the file does not name. It holds 5 reactions.
The model file names no subsystems; reactions are grouped by the subsystem or pathway that their identifiers have in BiGG, VMH, KEGG or MetaCyc, so a group may be only a fragment of its pathway.

1. Acetamide transport, extracellular (ADtr)
   Acetamide [extracellular space] => Acetamide [cytosol]
   MetaNetX MNXR95496

2. Release of biotin across the basolatral membrane (BTNTe)
   Biotin [cytosol] <=> Biotin [extracellular space]
   Rhea 28458, 28459; MetaNetX MNXR96333

3. DHPt
   4,5-dihydroxy-2,3-pentanedione [cytosol] => 4,5-dihydroxy-2,3-pentanedione [extracellular space]

4. IBTOLt
   Isobutanol [cytosol] => Isobutanol [extracellular space]

5. Thiamine transprot (passive - red blood cell) (THMtrbc)
   Thiamin [extracellular space] <=> Thiamin [cytosol]
   MetaNetX MNXR131128